One subsystem of filtered-Reactions.tbl (DriesClose/Validation-PaRMMoSaHN), a genome-scale metabolic model of an organism or community that the file does not name: 3 reactions and 1 gene.

1. rxn04674, EC 2.1.1.163
   S-Adenosyl-L-methionine + Demethylphylloquinone → H+ + S-Adenosyl-homocysteine + Vitamin K1  (cytosol)
   Genes: KDHFCO_03975

2. S-adenosylmethione:2-demthylmenaquinole methyltransferase (menaquinone 8), EC 2.1.1.163
   S-Adenosyl-L-methionine + 2-Demethylmenaquinol 8 → H+ + S-Adenosyl-homocysteine + Menaquinol 8  (cytosol)
   Genes: KDHFCO_03975

3. RXN-9220, EC 2.1.1.163
   S-Adenosyl-L-methionine + 2-[(2E,6E,10E,14E,18E)-3,7,11,15,19,23-hexamethyltetracosa-2,6,10,14,18,22-hexaen-1-yl]naphthalene-1,4-diol → H+ + S-Adenosyl-homocysteine + Menaquinol6  (cytosol)
   Genes: KDHFCO_03975

Subsystem: menaquinol-13 biosynthesis